Path2Models BMID000000141826: Biosynthesis of unsaturated fatty acids
Organism: Desulfotomaculum carboxydivorans (strain DSM 14880 / VKM B-2319 / CO-1-SRB)
6 reactions and 5 genes.
The model assigns no subsystems; reactions are grouped by the KEGG pathway of their KEGG reaction, so a group may be only a fragment of its pathway. Arrows are two-way because the pipeline did not curate directions.

1. R07764 (MNXR148_i), EC 4.2.1.134
   H2O + (2E)-Octadecenoyl-[acp] <-> 3-Hydroxyoctadecanoyl-[acp]  (intracellular)
   Genes: Desca_2577

2. R07763 (MNXR192_i), EC 1.1.1.100
   H(+) + 3-Oxostearoyl-[acp] + NADPH <-> 3-Hydroxyoctadecanoyl-[acp] + NADP(+)  (intracellular)
   Genes: Desca_1086

3. R07759 (MNXR60504_i), EC 1.1.1.-, 1.1.1.211, 1.1.1.330
   H(+) + 3-oxooctadecanoyl-CoA(4-) + NADPH <-> 3-hydroxyoctadecanoyl-CoA(4-) + NADP(+)  (intracellular)
   Genes: Desca_1086

4. R07762 (MNXR36453_i), EC 2.3.1.179, 2.3.1.199, 2.3.1.41
   CO(2) + 3-Oxostearoyl-[acp] + holo-[acyl-carrier protein] <-> carboxyacetyl-[acyl-carrier protein] + palmitoyl-[acyl-carrier protein]  (intracellular)
   Genes: Desca_1088

5. R07765 (MNXR1839_i), EC 1.3.1.93
   H(+) + NADH(2-) + (2E)-Octadecenoyl-[acp] <-> Octadecanoyl-[acyl-carrier protein] + NAD(+)  (intracellular)
   Genes: Desca_1084

6. Palmitoyl-CoA hydrolase (MNXR1988_i), EC 3.1.2.2, 3.1.2.22
   H2O + palmitoyl-CoA <-> H(+) + palmitate + CoA  (intracellular)
   Genes: Desca_0390